Inorganic Ion Transport and Metabolism in an organism or community that the file does not name
Subsystem of OcolligataOC4 (maureencarey/paradigm), a genome-scale metabolic model of an organism or community that the file does not name. It holds 6 reactions and 4 genes.
The model file names no subsystems; reactions are grouped by the subsystem or pathway that their identifiers have in BiGG, VMH, KEGG or MetaCyc, so a group may be only a fragment of its pathway.

1. Ferrichrome transport via ABC system (periplasm), EC 3.6.3.34
   ATP [cytoplasm] + Ferrichrome [extracellular] + H2O [cytoplasm] -> ADP [cytoplasm] + Ferrichrome [cytoplasm] + H+ [cytoplasm] + Phosphate [cytoplasm]
   Genes: M896_051550-t26_1-p1
   MetaNetX MNXR99535

2. Ferric-dicitrate transport via ABC system (periplasm)
   ATP [cytoplasm] + Fe(III)hydroxamate [extracellular] + H2O [cytoplasm] -> ADP [cytoplasm] + Fe(III)hydroxamate [cytoplasm] + H+ [cytoplasm] + Phosphate [cytoplasm]
   Genes: M896_051550-t26_1-p1
   MetaNetX MNXR99519

3. Ferroxamine transport via ABC system (periplasm)
   ATP [cytoplasm] + Generic ferrioxamine-Fe-III [extracellular] + H2O [cytoplasm] -> ADP [cytoplasm] + Generic ferrioxamine-Fe-III [cytoplasm] + H+ [cytoplasm] + Phosphate [cytoplasm]
   Genes: M896_051550-t26_1-p1
   MetaNetX MNXR99556

4. Tungstate transport via ABC system (periplasm), EC 3.6.3.55
   ATP [cytoplasm] + H2O [cytoplasm] + Tungstate [extracellular] -> ADP [cytoplasm] + H+ [cytoplasm] + Phosphate [cytoplasm] + Tungstate [cytoplasm]
   Genes: M896_031320-t26_1-p1
   Rhea 35030, 35029; MetaNetX MNXR104978

5. Copper (Cu +1) ABC transporter (periplasm), EC 3.6.3.54
   ATP [cytoplasm] + Cu+ [cytoplasm] + H2O [cytoplasm] -> ADP [cytoplasm] + Cu+ [extracellular] + H+ [cytoplasm] + Phosphate [cytoplasm]
   Genes: M896_081480-t26_1-p1
   Rhea 25795, 25792; MetaNetX MNXR96949

6. Iron transport from ferric-dicitrate via ABC system (periplasm)
   ATP [cytoplasm] + Fe(III)dicitrate [extracellular] + H2O [cytoplasm] -> ADP [cytoplasm] + 2 Citrate [cytoplasm] + Iron (Fe3+) [cytoplasm] + H+ [cytoplasm] + Phosphate [cytoplasm]
   Genes: M896_090040-t26_1-p1
   MetaNetX MNXR99508

Genes: M896_051550-t26_1-p1, M896_031320-t26_1-p1, M896_081480-t26_1-p1, M896_090040-t26_1-p1